Vitamin B6 metabolism in Levilactobacillus brevis
Subsystem of Lactobacillus brevis strain 47f (Tjmoutinho/Lactobacillus), a genome-scale metabolic model of Levilactobacillus brevis. It holds 5 reactions and 2 genes.
The model file names no subsystems; reactions are grouped by the subsystem or pathway that their identifiers have in BiGG, VMH, KEGG or MetaCyc, so a group may be only a fragment of its pathway.

1. D-erythrose 4-phosphate:NAD+ oxidoreductase (rxn01331_c), EC 1.2.1.72
   H2O + NAD + D-Erythrose4-phosphate → NADH + 2 H+ + 4-Phosphoerythronate  (cytosol)
   Genes: 1580__SBML_DOT:SBML_DOT__peg_._1615

2. ATP:pyridoxal 5'-phosphotransferase (rxn00124_c), EC 2.7.1.35
   ATP + Pyridoxal ⇌ ADP + Pyridoxal phosphate + H+  (cytosol)
   Genes: 1580__SBML_DOT:SBML_DOT__peg_._2136

3. ATP:pyridoxine 5'-phosphotransferase (rxn01396_c), EC 2.7.1.-, 2.7.1.35
   ATP + Pyridoxol ⇌ ADP + H+ + Pyridoxine phosphate  (cytosol)
   Genes: 1580__SBML_DOT:SBML_DOT__peg_._2136

4. ATP:pyridoxal 5'-phosphotransferase (rxn01807_c), EC 2.7.1.35
   ATP + PM ⇌ ADP + H+ + Pyridoxamine phosphate  (cytosol)
   Genes: 1580__SBML_DOT:SBML_DOT__peg_._2136

5. Pyridoxal 5-phosphate synthase (rxn05144_c)
   L-Glutamine + Glyceraldehyde3-phosphate + D-Ribulose5-phosphate → 3 H2O + Phosphate + Pyridoxal phosphate + L-Glutamate + H+  (cytosol)